One subsystem of AGORA2 Streptococcus pneumoniae GA19101, a genome-scale metabolic model of Streptococcus pneumoniae GA19101, version 2.01: 14 reactions and 10 genes.

1. 5-deoxyadenosine nuclosidase
   5-Deoxyadenosine + H2O => 5-deoxyribose + Adenine  (cytosol)

2. Adenosylmethionine Decarboxylase, EC 4.1.1.50
   S-Adenosyl-L-methionine + H+ => S-Adenosylmethioninamine + CO2  (cytosol)

3. Arginine deiminase, EC 3.5.3.6
   L-arginine + H2O => L-citrulline + Ammonium  (cytosol)
   Genes: CN56_RS13280

4. arginine decarboxylase, EC 4.1.1.19
   L-arginine + H+ => agmatinium(2+) + CO2  (cytosol)
   Genes: CN56_RS07250

5. Agmantine deiminase, EC 3.5.3.12
   agmatinium(2+) + H2O => N-Carbamoylputrescine + Ammonium  (cytosol)
   Genes: CN56_RS07280

6. Carbamate kinase, EC 2.7.2.2
   ATP + CO2 + Ammonium <=> ADP + Carbamoyl phosphate + 2 H+  (cytosol)
   Genes: CN56_RS13290

7. L-Erythro-4-Hydroxyglutamate:2-Oxoglutarate Aminotransferase, EC 2.6.1.1
   2-Oxoglutarate + erythro-4-hydroxy-L-glutamate(1-) => 4-hydroxy-2-oxoglutarate(2-) + L-glutamate  (cytosol)
   Genes: CN56_RS10320

8. 2-dehydro-3-deoxy-phosphogluconate aldolase, EC 4.1.2.14
   4-hydroxy-2-oxoglutarate(2-) <=> glyoxylate + Pyruvate  (cytosol)
   Genes: CN56_RS04710 and CN56_RS04710

9. glutamate 5-kinase, EC 2.7.2.11
   ATP + L-glutamate => ADP + L-Glutamate 5-phosphate  (cytosol)
   Genes: 760798.3.834.peg

10. Glutamate-5-semialdehyde dehydrogenase, reversible, EC 1.2.1.41
   L-Glutamate 5-phosphate + H+ + NADPH <=> L-Glutamate 5-semialdehyde + NADP+ + phosphate  (cytosol)
   Genes: 760798.3.835.peg

11. methylthioadenosine nucleosidase, EC 3.2.2.16
   5-Methylthioadenosine + H2O => 5-Methylthio-D-ribose + Adenine  (cytosol)
   Genes: CN56_RS07605 and CN56_RS07605

12. ornithine transaminase, EC 2.6.1.13
   2-Oxoglutarate + Ornithine => L-Glutamate 5-semialdehyde + L-glutamate  (cytosol)

13. L-ProlineNADP+ 5-oxidoreductase, EC 1.5.1.2
   NADP+ + L-proline <=> 1-Pyrroline-5-carboxylate + 2 H+ + NADPH  (cytosol)
   Genes: CN56_RS07340

14. L-ProlineNAD+ 5-Oxidoreductase, EC 1.5.1.2, 1.5.99.8
   NAD+ + L-proline => 1-Pyrroline-5-carboxylate + 2 H+ + NADH  (cytosol)
   Genes: CN56_RS07340

Genes: CN56_RS07280, CN56_RS13280, CN56_RS07250, CN56_RS13290, CN56_RS04710, CN56_RS10320, 760798.3.835.peg, 760798.3.834.peg, CN56_RS07605, CN56_RS07340

Subsystem: Arginine and proline metabolism